One subsystem of Model Exported from COBRA Toolbox (duartetorreserick/Genome-scale_metabolic_reconstruction), a genome-scale metabolic model of an organism or community that the file does not name: 4 reactions and 25 genes.
The model file names no subsystems; reactions are grouped by the subsystem or pathway that their identifiers have in BiGG, VMH, KEGG or MetaCyc, so a group may be only a fragment of its pathway.

1. Palmitoyl-CoA hydrolase, EC 3.1.2.2
   H2O + palmitoyl-CoA -> H+ + coenzyme A + palmitate  (cytosol)
   Genes: G_PHVUL.002G035500 [PHVUL.002G035500] or G_PHVUL.008G050200 [PHVUL.008G050200] or G_PHVUL.008G065700 [PHVUL.008G065700] or G_PHVUL.008G073300 [PHVUL.008G073300] or G_PHVUL.008G263600 [PHVUL.008G263600] or G_PHVUL.009G160000 [PHVUL.009G160000] or G_PHVUL.003G058900 [PHVUL.003G058900] or G_PHVUL.010G148100 [PHVUL.010G148100] or G_PHVUL.010G093700 [PHVUL.010G093700] or G_PHVUL.010G098200 [PHVUL.010G098200]

2. acyl-coa thiolase (c18:1(c9)), EC 3.1.2.2
   H2O + oleoyl-CoA -> H+ + coenzyme A + oleate  (cytosol)
   Genes: G_PHVUL.008G050200 [PHVUL.008G050200] or G_PHVUL.008G065700 [PHVUL.008G065700] or G_PHVUL.008G073300 [PHVUL.008G073300] or G_PHVUL.008G263600 [PHVUL.008G263600] or G_PHVUL.009G160000 [PHVUL.009G160000] or G_PHVUL.003G058900 [PHVUL.003G058900] or G_PHVUL.010G148100 [PHVUL.010G148100] or G_PHVUL.010G093700 [PHVUL.010G093700] or G_PHVUL.010G098200 [PHVUL.010G098200]

3. RXN-16389, EC 6.2.1.3
   ATP + coenzyme A + 16-hydroxypalmitate -> AMP + diphosphate + 16-hydroxypalmitoyl-CoA  (cytosol)
   Genes: G_PHVUL.002G297800 [PHVUL.002G297800] or G_PHVUL.002G164000 [PHVUL.002G164000] or G_PHVUL.006G005500 [PHVUL.006G005500] or G_PHVUL.006G057300 [PHVUL.006G057300] or G_PHVUL.006G005400 [PHVUL.006G005400] or G_PHVUL.007G212500 [PHVUL.007G212500] or G_PHVUL.007G054900 [PHVUL.007G054900] or G_PHVUL.008G163100 [PHVUL.008G163100] or G_PHVUL.008G115400 [PHVUL.008G115400] or G_PHVUL.011G049400 [PHVUL.011G049400] or G_PHVUL.011G020200 [PHVUL.011G020200] or G_PHVUL.009G124800 [PHVUL.009G124800] or G_PHVUL.003G010600 [PHVUL.003G010600] or G_PHVUL.003G036600 [PHVUL.003G036600] or G_PHVUL.010G148300 [PHVUL.010G148300]

4. RXN-16418, EC 6.2.1.3
   ATP + coenzyme A + alpha,omega-9Z-octadecenedioate -> AMP + diphosphate + omega-carboxy-(9Z)-octadec-9-enoyl-CoA  (cytosol)

Genes: G_PHVUL.002G035500, G_PHVUL.008G050200, G_PHVUL.008G065700, G_PHVUL.008G073300, G_PHVUL.008G263600, G_PHVUL.009G160000, G_PHVUL.003G058900, G_PHVUL.010G148100, G_PHVUL.010G093700, G_PHVUL.010G098200, G_PHVUL.002G297800, G_PHVUL.002G164000, G_PHVUL.006G005500, G_PHVUL.006G057300, G_PHVUL.006G005400, G_PHVUL.007G212500, G_PHVUL.007G054900, G_PHVUL.008G163100, G_PHVUL.008G115400, G_PHVUL.011G049400, G_PHVUL.011G020200, G_PHVUL.009G124800, G_PHVUL.003G010600, G_PHVUL.003G036600, G_PHVUL.010G148300

Subsystem: suberin monomers biosynthesis